One subsystem of ModelinRefCondition_mgdg183_9_12_15_c (bgoli/cbmpy-dev), a genome-scale metabolic model of an organism or community that the file does not name: 22 reactions.
The model file names no subsystems; reactions are grouped by the subsystem or pathway that their identifiers have in BiGG, VMH, KEGG or MetaCyc, so a group may be only a fragment of its pathway.

1. Glucokinase
   ATP + D-Glucose => ADP + H+ + D-Glucose 6-phosphate  (cytosol)

2. enolase, EC 4.2.1.11
   D-Glycerate 2-phosphate <=> H2O + Phosphoenolpyruvate  (cytosol)

3. pyruvate kinase, EC 2.7.1.40
   ADP + H+ + Phosphoenolpyruvate => ATP + Pyruvate  (cytosol)

4. pyruvate dehydrogenase, EC 1.2.1, 1.2.1.51, 1.2.4.1
   Nicotinamide adenine dinucleotide + Coenzyme A + Pyruvate => Nicotinamide adenine dinucleotide - reduced + CO2 + Acetyl-CoA  (cytosol)

5. phosphoenolpyruvate synthase, EC 2.7.9.2
   ATP + H2O + Pyruvate => 2 H+ + Phosphate + AMP + Phosphoenolpyruvate  (cytosol)

6. Pyruvate-ferredoxin oxidoreductase, EC 1.2.7.1, 1.2.7.11
   Coenzyme A + Pyruvate + 2 Oxidized ferredoxin => H+ + CO2 + Acetyl-CoA + 2 Reduced ferredoxin  (cytosol)

7. phosphoglycerate mutase, EC 5.4.2.1, 5.4.2.11, 5.4.2.12
   D-Glycerate 2-phosphate <=> 3-Phospho-D-glycerate  (cytosol)

8. phosphoglycerate kinase, EC 2.7.2.3
   ATP + 3-Phospho-D-glycerate <=> ADP + 3-Phospho-D-glyceroyl phosphate  (cytosol)

9. glyceraldehyde-3-phosphate dehydrogenase (NAD(P)+) (phosphorylating), EC 1.2.1.13, 1.2.1.59
   H+ + Nicotinamide adenine dinucleotide phosphate - reduced + 3-Phospho-D-glyceroyl phosphate => Nicotinamide adenine dinucleotide phosphate + Phosphate + Glyceraldehyde 3-phosphate  (cytosol)

10. triose-phosphate isomerase, EC 5.3.1.1
   Dihydroxyacetone phosphate <=> Glyceraldehyde 3-phosphate  (cytosol)

11. fructose-bisphosphate aldolase, EC 4.1.2.13
   D-Fructose 1,6-bisphosphate <=> Glyceraldehyde 3-phosphate + Dihydroxyacetone phosphate  (cytosol)

12. Diphosphoglyceromutase, EC 5.4.2.4
   3-Phospho-D-glyceroyl phosphate <=> H+ + 2,3-Disphospho-D-glycerate  (cytosol)

13. hexokinase (D-glucose_ATP), EC 2.7.1.1, 2.7.1.2
   ATP + D-Glucose => ADP + D-Glucose 6-phosphate + H+  (cytosol)

14. Glucose-6-phosphate isomerase, EC 5.3.1.9
   D-Glucose 6-phosphate <=> D-Fructose 6-phosphate  (cytosol)

15. Phosphofructokinase, EC 2.7.1.11
   ATP + D-Fructose 6-phosphate => ADP + H+ + D-Fructose 1,6-bisphosphate  (cytosol)

16. fructose-bisphosphatase, EC 3.1.3.11
   H2O + D-Fructose 1,6-bisphosphate => Phosphate + D-Fructose 6-phosphate  (cytosol)

17. alcohol dehydrogenase (ethanol, NADP), EC 1.1.1.1, 1.1.1.184, 1.1.1.2
   Nicotinamide adenine dinucleotide phosphate + Ethanol <=> H+ + Nicotinamide adenine dinucleotide phosphate - reduced + Acetaldehyde  (cytosol)

18. glycogen phosphorylase
   Phosphate + Glycogen => D-Glucose 1-phosphate  (cytosol)

19. glucose-1-phosphate adenylyltransferase, EC 2.7.7.27
   ATP + H+ + D-Glucose 1-phosphate => Diphosphate + ADPglucose  (cytosol)

20. glycogen synthase (ADPGlc), EC 2.4.1.21
   ADPglucose => ADP + H+ + Glycogen  (cytosol)

21. 1,4-alpha-glucan branching enzyme (glycogen -> bglycogen), EC 2.4.1.18
   Glycogen => branching glycogen  (cytosol)

22. glycogen phosphorylase, EC 2.4.1.1
   Phosphate + branching glycogen => D-Glucose 1-phosphate  (cytosol)

Subsystem: Glycolysis / Gluconeogenesis